One subsystem of Achromobacter xylosoxidans GCA_900009115.1 (cristalzucsd/Achromobacter_xylosoxidans), a genome-scale metabolic model of Achromobacter xylosoxidans: 14 reactions and 11 genes.
The model file names no subsystems; reactions are grouped by the subsystem or pathway that their identifiers have in BiGG, VMH, KEGG or MetaCyc, so a group may be only a fragment of its pathway.

1. Murein L,D-carboxypeptidase (murein5px3p) (periplasm), EC 3.4.17.13
   H2O + Two disacharide linked murein units, pentapeptide corsslinked tripeptide (A2pm->A2pm) (middle of chain) -> D-Alanyl-D-alanine + Two disacharide linked murein units, tripeptide crosslinked tripeptide (A2pm->A2pm) (middle of chain)  (periplasm)
   Genes: G_CUR68816__46__1 or G_CUR68551__46__1
   MetaNetX MNXR143241

2. Murein polymerizing transglycosylase
   2 Undecaprenyl-diphospho-N-acetylmuramoyl-(N-acetylglucosamine)-L-ala-D-glu-meso-2,6-diaminopimeloyl-D-ala-D-ala [cytoplasm] -> 2 H+ [cytoplasm] + Two linked disacharide pentapeptide murein units (uncrosslinked, middle of chain) [periplasm] + 2 Undecaprenyl diphosphate [cytoplasm]
   Genes: (G_CUR65583__46__1 and G_CUR65759__46__1) or (G_CUR67990__46__1 and G_CUR65583__46__1) or (G_CUR69657__46__1 and G_CUR65583__46__1) or (G_CUR66515__46__1 and G_CUR65583__46__1)
   MetaNetX MNXR143249

3. Murein D,D-carboxypeptidase (murein5p5p) (periplasm), EC 3.4.16.4
   Two linked disacharide pentapeptide murein units (uncrosslinked, middle of chain) + H2O -> Two linked disacharide pentapeptide and tetrapeptide murein units (uncrosslinked, middle of chain) + D-Alanine  (periplasm)
   Genes: G_CUR70466__46__1 or G_CUR67509__46__1 or G_CUR67509__46__1 or G_CUR66699__46__1
   MetaNetX MNXR101431

4. Murein D,D-carboxypeptidase (murein5p4p) (periplasm), EC 3.4.16.4
   H2O + Two linked disacharide pentapeptide and tetrapeptide murein units (uncrosslinked, middle of chain) -> Two linked disacharide tetrapeptide murein units (uncrosslinked, middle of chain) + D-Alanine  (periplasm)
   Genes: G_CUR70466__46__1 or G_CUR67509__46__1 or G_CUR67509__46__1 or G_CUR66699__46__1
   MetaNetX MNXR143208

5. Murein L,D-carboxypeptidase (murein4p4p) (periplasm), EC 3.4.17.13
   H2O + Two linked disacharide tetrapeptide murein units (uncrosslinked, middle of chain) -> D-Alanine + Two linked disacharide tetrapeptide and tripeptide murein units (uncrosslinked, middle of chain)  (periplasm)
   Genes: G_CUR68816__46__1 or G_CUR68551__46__1
   MetaNetX MNXR143238

6. Murein L,D-carboxypeptidase (murein4p3p) (periplasm), EC 3.4.17.13
   H2O + Two linked disacharide tetrapeptide and tripeptide murein units (uncrosslinked, middle of chain) -> Two linked disacharide tripeptide murein units (uncrosslinked, middle of chain) + D-Alanine  (periplasm)
   Genes: G_CUR68816__46__1 or G_CUR68551__46__1
   MetaNetX MNXR143240

7. Murein L,D-carboxypeptidase (murein5p5p) (periplasm), EC 3.4.17.13
   Two linked disacharide pentapeptide murein units (uncrosslinked, middle of chain) + H2O -> D-Alanyl-D-alanine + Two linked disacharide pentapeptide and tripeptide murein units (uncrosslinked, middle of chain)  (periplasm)
   Genes: G_CUR68816__46__1 or G_CUR68551__46__1
   MetaNetX MNXR143239

8. Murein D,D-carboxypeptidase (murein5p3p) (periplasm), EC 3.4.16.4
   H2O + Two linked disacharide pentapeptide and tripeptide murein units (uncrosslinked, middle of chain) -> D-Alanine + Two linked disacharide tetrapeptide and tripeptide murein units (uncrosslinked, middle of chain)  (periplasm)
   Genes: G_CUR70466__46__1 or G_CUR67509__46__1 or G_CUR67509__46__1 or G_CUR66699__46__1
   MetaNetX MNXR143209

9. Murein crosslinking transpeptidase 1A:(A2pm->D-ala) (periplasm)
   Two linked disacharide pentapeptide murein units (uncrosslinked, middle of chain) -> Two disacharide linked murein units, pentapeptide crosslinked tetrapeptide (A2pm->D-ala) (middle of chain) + D-Alanine  (periplasm)
   Genes: (G_CUR66699__46__1 and G_CUR65587__46__1 and G_CUR67990__46__1) or (G_CUR66699__46__1 and G_CUR65587__46__1 and G_CUR66515__46__1)
   MetaNetX MNXR101426

10. Murein D,D-carboxypeptidase (murein5px4p) (periplasm), EC 3.4.16.4
   H2O + Two disacharide linked murein units, pentapeptide crosslinked tetrapeptide (A2pm->D-ala) (middle of chain) -> Two disacharide linked murein units, tetrapeptide corsslinked tetrapeptide (A2pm->D-ala) (middle of chain) + D-Alanine  (periplasm)
   Genes: G_CUR70466__46__1 or G_CUR67509__46__1 or G_CUR70466__46__1 or G_CUR70466__46__1
   MetaNetX MNXR143206

11. Murein L,D-carboxypeptidase (murein5px4p) (periplasm), EC 3.4.17.13
   H2O + Two disacharide linked murein units, pentapeptide crosslinked tetrapeptide (A2pm->D-ala) (middle of chain) -> Two disacharide linked murein units, tripeptide crosslinked tetrapeptide (A2pm->D-ala) (middle of chain) + D-Alanyl-D-alanine  (periplasm)
   Genes: G_CUR68816__46__1 or G_CUR68551__46__1
   MetaNetX MNXR143237

12. Murein polymerizing transglycosylase 2 (three linked units)
   Two linked disacharide pentapeptide murein units (uncrosslinked, middle of chain) [periplasm] + Undecaprenyl-diphospho-N-acetylmuramoyl-(N-acetylglucosamine)-L-ala-D-glu-meso-2,6-diaminopimeloyl-D-ala-D-ala [cytoplasm] -> H+ [cytoplasm] + Undecaprenyl diphosphate [cytoplasm] + Three linked disacharide pentapeptide murein units (uncrosslinked, middle of chain) [periplasm]
   Genes: (G_CUR65583__46__1 and G_CUR65759__46__1) or (G_CUR67990__46__1 and G_CUR65583__46__1) or (G_CUR69657__46__1 and G_CUR65583__46__1) or (G_CUR66515__46__1 and G_CUR65583__46__1)
   MetaNetX MNXR143250

13. Murein crosslinking transpeptidase 1A:(A2pm->D-ala) (periplasm)
   Three linked disacharide pentapeptide murein units (uncrosslinked, middle of chain) -> Three disacharide linked murein units (pentapeptide crosslinked tetrapeptide (A2pm->D-ala) tetrapeptide corsslinked tetrapeptide (A2pm->D-ala)) (middle of chain) + 2 D-Alanine  (periplasm)
   Genes: (G_CUR66699__46__1 and G_CUR65587__46__1 and G_CUR67990__46__1) or (G_CUR66699__46__1 and G_CUR65587__46__1 and G_CUR66515__46__1)
   MetaNetX MNXR143205

14. Murein D,D-carboxypeptidase (murein5px4px4p) (periplasm), EC 3.4.16.4
   H2O + Three disacharide linked murein units (pentapeptide crosslinked tetrapeptide (A2pm->D-ala) tetrapeptide corsslinked tetrapeptide (A2pm->D-ala)) (middle of chain) -> D-Alanine + Three disacharide linked murein units (tetrapeptide crosslinked tetrapeptide (A2pm->D-ala) & tetrapeptide corsslinked tetrapeptide (A2pm->D-ala)) (middle of chain)  (periplasm)
   Genes: G_CUR70466__46__1 or G_CUR67509__46__1 or G_CUR67509__46__1 or G_CUR66699__46__1
   MetaNetX MNXR143207

Genes: G_CUR70466__46__1, G_CUR67509__46__1, G_CUR66699__46__1, G_CUR68816__46__1, G_CUR68551__46__1, G_CUR65587__46__1, G_CUR67990__46__1, G_CUR66515__46__1, G_CUR65583__46__1, G_CUR65759__46__1, G_CUR69657__46__1

Subsystem: Murein Biosynthesis